One subsystem of SRR9220520.asm1 (Gibbons-Lab/2021_microbiome_course_data), a genome-scale metabolic model of an organism or community that the file does not name: 15 reactions and 13 genes.
The model file names no subsystems; reactions are grouped by the subsystem or pathway that their identifiers have in BiGG, VMH, KEGG or MetaCyc, so a group may be only a fragment of its pathway.

- AMP + Inorganic triphosphate <=> ADP + Diphosphate in the cytosol. Adenylate kinase (Inorganic triphosphate) (EC 2.7.4.3), encoded by k141_26_193. MetaNetX MNXR95451.
- AMP + Inorganic triphosphate <=> ADP + Diphosphate in the cytosol. Adenylate kinase (Inorganic triphosphate), encoded by k141_26_193.
- 5-amino-1-(5-phospho-D-ribosyl)imidazole + ATP + Bicarbonate => 5-amino-1-(5-phospho-D-ribosyl)imidazole-4-carboxylate + ADP + H+ + Phosphate in the cytosol. NCAIR synthetase and NCAIR mutase, encoded by k141_14_51 and k141_14_52.
- L-Aspartate + Carbamoyl phosphate => N-Carbamoyl-L-aspartate + H+ + Phosphate in the cytosol. Aspartate carbamoyltransferase, encoded by k141_14_331.
- ATP + Pyridoxamine => ADP + Pyridoxamine 5'-phosphate + H+ in the cytosol. ATP pyridoxal 5'-phosphotransferase, encoded by k141_8_186.
- Cytidine + DTTP <=> CMP + DTDP + H+ in the cytosol. DTTP cytidine 5'-phosphotransferase, no gene assigned.
- DTTP + NAD+ <=> DTDP + NADP+ + H+ in the cytosol. NAD kinase dTTP, encoded by k141_14_500.
- ATP + Ammonium + UTP => ADP + CTP + 2 H+ + Phosphate in the cytosol. CTP synthase  NH3 (EC 6.3.4.2), encoded by k141_14_274. Rhea 16597, 16598; KEGG R00571; MetaNetX MNXR96944.
- (S)-Dihydroorotate + NAD+ => H+ + NADH + Orotate in the cytosol. Dihydoorotic acid dehydrogenase NAD, encoded by k141_14_336.
- ATP + Deoxyribose => 2-Deoxy-D-ribose 5-phosphate + ADP + H+ in the cytosol. Deoxyribokinase, encoded by k141_18_30.
- ATP + L-Glutamate + TRNA (Glu) => AMP + L-Glutamyl-tRNA(Glu) + Diphosphate in the cytosol. Glutamyl-tRNA synthetase, encoded by k141_26_22.
- 5-Methylcytosine + H2O + H+ => Ammonium + Thymine in the cytosol. 5-Methylcytosine aminohydrolase (EC 3.5.4.1), encoded by k141_14_119 or k141_22_11. Rhea 30759, 30760; KEGG R01411; MetaNetX MNXR101425.
- Deoxyguanosine + Phosphate <=> 2-Deoxy-D-ribose 1-phosphate + Guanine in the cytosol. Purine-nucleoside phosphorylase (Deoxyguanosine), no gene assigned.
- Phosphate + Xanthosine <=> Alpha-D-Ribose 1-phosphate + Xanthine in the cytosol. Purine-nucleoside phosphorylase (Xanthosine), no gene assigned.
- Cytidine + ITP => CMP + IDP + H+ in the cytosol. ITP cytidine 5'-phosphotransferase, encoded by k141_14_436.

Genes: k141_26_193, k141_14_51, k141_14_52, k141_14_331, k141_8_186, k141_14_274, k141_14_336, k141_18_30, k141_26_22, k141_14_119, k141_22_11, k141_14_500, k141_14_436

Subsystem: Nucleotide Metabolism